One subsystem of AC (cumbof/muODE), a genome-scale metabolic model of an organism or community that the file does not name: 13 reactions and 2 genes.

- H2O + H+ + Adenosine -> NH3 + Inosine in the cytosol. Adenosine aminohydrolase (EC 3.5.4.4), no gene assigned.
- Phosphate + Inosine <-> Ribose 1-phosphate + HYXN in the cytosol. inosine:phosphate alpha-D-ribosyltransferase (EC 2.4.2.1), encoded by CP102254_1_1743.
- Phosphate + Deoxyinosine <-> HYXN + deoxyribose-1-phosphate in the cytosol. Deoxyinosine:orthophosphate ribosyltransferase (EC 2.4.2.2, 2.4.2.4), encoded by CP102254_1_1743 or CP102254_1_3390.
- Phosphate + Deoxyguanosine <-> Guanine + deoxyribose-1-phosphate in the cytosol. Deoxyguanosine:orthophosphate ribosyltransferase (EC 2.4.2.2, 2.4.2.4), encoded by CP102254_1_1743 or CP102254_1_3390.
- Phosphate + Guanosine <-> Ribose 1-phosphate + Guanine in the cytosol. guanosine:phosphate alpha-D-ribosyltransferase (EC 2.4.2.1), encoded by CP102254_1_1743.
- Phosphate + Adenosine <-> Ribose 1-phosphate + Adenine in the cytosol. Adenosine:phosphate alpha-D-ribosyltransferase (EC 2.4.2.1), encoded by CP102254_1_1743.
- Phosphate + Deoxyadenosine <-> Adenine + deoxyribose-1-phosphate in the cytosol. Deoxyadenosine:orthophosphate ribosyltransferase (EC 2.4.2.1), encoded by CP102254_1_1743.
- Phosphate + Deoxyuridine <-> Uracil + deoxyribose-1-phosphate in the cytosol. deoxyuridine:orthophosphate 2-deoxy-D-ribosyltransferase (EC 2.4.2.2, 2.4.2.4), encoded by CP102254_1_1743 or CP102254_1_3390.
- Phosphate + Nebularine <-> Ribose 1-phosphate + Purine in the cytosol. purine-nucleoside:phosphate ribosyltransferase (EC 2.4.2.1), encoded by CP102254_1_1743.
- Phosphate + N-Ribosylnicotinamide -> H+ + Ribose 1-phosphate + Nicotinamide in the cytosol. N-Ribosylnicotinamide:orthophosphate ribosyltransferase (EC 2.4.2.1), encoded by CP102254_1_1743.
- Phosphate + Nicotinate D-ribonucleoside -> H+ + Ribose 1-phosphate + Niacin in the cytosol. Nicotinate D-ribonucleoside:orthophosphate ribosyltransferase (EC 2.4.2.1), encoded by CP102254_1_1743.
- Phosphate + Xanthosine -> Ribose 1-phosphate + XAN in the cytosol. Xanthosine:orthophosphate ribosyltransferase (EC 2.4.2.1), encoded by CP102254_1_1743.
- H2O + H+ + Deoxyadenosine -> NH3 + Deoxyinosine in the cytosol. Deoxyadenosine aminohydrolase (EC 3.5.4.4), no gene assigned.

Subsystem: adenine and adenosine salvage V